One subsystem of Path2Models BMID000000142777, a genome-scale metabolic model of Yersinia pestis bv. Medievalis (strain Harbin 35): 4 reactions and 3 genes.
The model assigns no subsystems; reactions are grouped by the KEGG pathway of their KEGG reaction, so a group may be only a fragment of its pathway. Arrows are two-way because the pipeline did not curate directions.

reaction | equation | compartment | EC | gene rule | PMID
Donor:hydrogen-peroxide oxidoreductase | 4-hydroxycinnamyl alcohol ⇌ p-hydroxyphenyl lignin | intracellular | 1.11.1.21, 1.11.1.7 | YPC_3635 | -
Donor:hydrogen-peroxide oxidoreductase | coniferol ⇌ guaiacyl lignin | intracellular | 1.11.1.21, 1.11.1.7 | YPC_3635 | -
Donor:hydrogen-peroxide oxidoreductase | sinapyl alcohol ⇌ syringal lignin | intracellular | 1.11.1.21, 1.11.1.7 | YPC_3635 | -
beta-D-Glucosyl-2-coumarinate glucohydrolase | H2O + cis-beta-D-glucosyl-2-hydroxycinnamate ⇌ cis-2-coumarate + D-glucopyranose | intracellular | 3.2.1.21 | YPC_3325 or YPC_3963 | -

Genes: YPC_3635, YPC_3325, YPC_3963

Subsystem: Phenylpropanoid biosynthesis